# Cardiolipin Biosynthesis CL(10:0/10:0/a-17:0/25:0) (SMP0175645, PW177337)

Organism: Homo sapiens
Category: Metabolite Pathway / Metabolic

## Description
Cardiolipin (CL) is an important component of the inner mitochondrial membrane where it constitutes about 20% of the total lipid composition. It is essential for the optimal function of numerous enzymes that are involved in mitochondrial energy metabolism (Wikipedia). Cardiolipin biosynthesis occurs mainly in the mitochondria, but there also exists an alternative synthesis route for CDP-diacylglycerol that takes place in the endoplasmic reticulum. This second route may supplement this pathway. All membrane-localized enzymes are coloured dark green in the image. First, dihydroxyacetone phosphate (or glycerone phosphate) from glycolysis is used by the cytosolic enzyme glycerol-3-phosphate dehydrogenase [NAD(+)] to synthesize sn-glycerol 3-phosphate. Second, the mitochondrial outer membrane enzyme glycerol-3-phosphate acyltransferase esterifies an acyl-group to the sn-1 position of sn-glycerol 3-phosphate to form 1-acyl-sn-glycerol 3-phosphate (lysophosphatidic acid or LPA). Third, the enzyme 1-acyl-sn-glycerol-3-phosphate acyltransferase converts LPA into phosphatidic acid (PA or 1,2-diacyl-sn-glycerol 3-phosphate) by esterifying an acyl-group to the sn-2 position of the glycerol backbone. PA is then transferred to the inner mitochondrial membrane to continue cardiolipin synthesis. Fourth, magnesium-dependent phosphatidate cytidylyltransferase catalyzes the conversion of PA into CDP-diacylglycerol. Fifth, CDP-diacylglycerol--glycerol-3-phosphate 3-phosphatidyltransferase synthesizes phosphatidylglycerophosphate (PGP). Sixth, phosphatidylglycerophosphatase and protein-tyrosine phosphatase dephosphorylates PGP to form phosphatidylglycerol (PG). Last, cardiolipin synthase catalyzes the synthesis of cardiolipin by transferring a phosphatidyl group from a second CDP-diacylglycerol to PG. It requires a divalent metal cation cofactor.

## Reactions among these elements
1. Dihydroxyacetone phosphate + NADH => Glycerol 3-phosphate + NAD; catalyst: Glycerol-3-phosphate dehydrogenase [NAD(+)], cytoplasmic (GPD1)
2. Decanoyl-CoA + Glycerol 3-phosphate => Coenzyme A + LysoPA(10:0/0:0); catalyst: Glycerol-3-phosphate acyltransferase (GPAM), glycerol-3-phosphate acyltransferase
3. LysoPA(10:0/0:0) + Decanoyl-CoA => Coenzyme A + PA(10:0/10:0); catalyst: 1-Acyl-sn-glycerol-3-phosphate acyltransferase epsilon

## Proteins
Glycerol-3-phosphate dehydrogenase [NAD(+)], cytoplasmic (GPD1, P21695); 1-Acyl-sn-glycerol-3-phosphate acyltransferase epsilon (AGPAT5, Q9NUQ2); Phosphatidate cytidylyltransferase 2 (CDS2, O95674); CDP-diacylglycerol--glycerol-3-phosphate 3-phosphatidyltransferase, mitochondrial (PGS1, Q32NB8); Phosphatidylglycerophosphatase and protein-tyrosine phosphatase 1 (PTPMT1, Q8WUK0); Glycerol-3-phosphate acyltransferase

## Genes in the diagram
GPAM

## Metabolites
CDP-DG(10:0/10:0); Coenzyme A; Cytidine monophosphate; Cytidine triphosphate; Decanoyl-CoA; Dihydroxyacetone phosphate; Glycerol 3-phosphate; Hydrogen Ion; LysoPA(10:0/0:0); NAD; NADH; PA(10:0/10:0); PG(16:0/16:0); PGP(10:0/10:0); Phosphate; Pyrophosphate; Water

## References
PMID 16678169, PMID 21173190, PMID 22409430, PMID 16460752, PMID 24549054, PMID 7772607, PMID 14702039, PMID 17974005